AGORA2 Klebsiella pneumoniae UHKPC57: Naphthalene degradation
Organism: Klebsiella pneumoniae UHKPC57
5 reactions and 3 genes.
Reactions are grouped by the subsystem they have in other AGORA2 strains.

reaction | equation | compartment | EC | gene rule | PMID
HSNOOX: salicylate,NADH:oxygen oxidoreductase | 4-Hydroxymethylsalicylate + 2 H+ + NADH + O2 -> 4-Hydroxymethylcatechol + CO2 + H2O + NAD+ | cytoplasm | 1.14.13.1 | HK60_RS00110 | -
MCREAOOX: salicylate,NADH:oxygen oxidoreductase | 2 H+ + m-Cresotic acid + NADH + O2 -> 4-Methylcatechol + CO2 + H2O + NAD+ | cytoplasm | 1.14.13.1 | HK60_RS00110 | -
NP2MSUCCS: Spore photoproduct lyase (EC 4.1.99.-) | 2-Methylnaphthalene + Fumarate -> Naphthyl-2-methyl-succinic acid | cytoplasm | 4.1.99.- | WP_004174356.1 | -
SNCOAT: Acetyl-CoA:acetoacetyl-CoA transferase, alpha subunit (EC 2.8.3.8) | Naphthyl-2-methyl-succinic acid + Succinyl-CoA <-> Naphthyl-2-methyl-succinyl-CoA + Succinate | cytoplasm | 2.8.3.- | HK60_RS00285 and HK60_RS00285 | -
SNOOX: salicylate,NADH:oxygen oxidoreductase | 3-Methylsalicylate + 2 H+ + NADH + O2 -> 3-Methylcatechol + CO2 + H2O + NAD+ | cytoplasm | 1.14.13.1 | HK60_RS00110 | -

Genes: HK60_RS00110, WP_004174356.1, HK60_RS00285